One subsystem of gapseq_com (YunliEricHsieh/IMIC), a genome-scale metabolic model of an organism or community that the file does not name: 3 reactions and 3 genes.
The model file names no subsystems; reactions are grouped by the subsystem or pathway that their identifiers have in BiGG, VMH, KEGG or MetaCyc, so a group may be only a fragment of its pathway.

1. ATP:sulfate adenylyltransferase
   ATP-c0 + Sulfate-c0 => PPi-c0 + APS-c0  (c 8)
   Genes: HLX50_12595 or HLX50_12600

2. ATP:sulfate adenylyltransferase
   PPi-c0 + APS-c0 => ATP-c0 + Sulfate-c0  (c 8)
   Genes: HLX50_04925

3. ATP:selenate adenylyltransferase
   Selenate-c0 + ATP-c0 => H+-c0 + PPi-c0 + Adenylylselenate-c0  (c 8)

Subsystem: sulfite oxidation III